Metabolic pathways - Staphylococcus condimenti (part 1 of 6)
KEGG pathway scv01100
Organism: Staphylococcus condimenti (Prokaryotes > Bacteria > Bacilli > Staphylococcus)
The steps and any description are KEGG's general ones. This genome's genes are matched to them by orthology.
Class: Pathway map

## Fatty acid biosynthesis, elongation (module M00083, complete in this genome)
Step 1: Acetyl-[acyl-carrier protein] + Malonyl-[acyl-carrier protein] <=> Acetoacetyl-[acp]. Acetyl-[acyl-carrier protein] + Malonyl-[acyl-carrier protein] <=> Acetoacetyl-[acp] + CO2 + Acyl-carrier protein (R04355, EC 2.3.1.179). Catalysed by 3-oxoacyl-[acyl-carrier-protein] synthase II: A4G25_04995.
Step 2: Acetoacetyl-[acp] <=> (3R)-3-Hydroxybutanoyl-[acyl-carrier protein]. (3R)-3-Hydroxybutanoyl-[acyl-carrier protein] + NADP+ <=> Acetoacetyl-[acp] + NADPH + H+ (R04533, EC 1.1.1.100). Catalysed by 3-oxoacyl-[acyl-carrier protein] reductase: A4G25_02835, A4G25_03115, A4G25_08100, A4G25_08730, A4G25_08765.
Step 3: (3R)-3-Hydroxybutanoyl-[acyl-carrier protein] <=> But-2-enoyl-[acyl-carrier protein]. (3R)-3-Hydroxybutanoyl-[acyl-carrier protein] <=> But-2-enoyl-[acyl-carrier protein] + H2O (R04428, EC 4.2.1.59). Catalysed by 3-hydroxyacyl-[acyl-carrier-protein] dehydratase: A4G25_12160.
Step 4: But-2-enoyl-[acyl-carrier protein] <=> Butyryl-[acp]. Butyryl-[acp] + NAD+ <=> But-2-enoyl-[acyl-carrier protein] + NADH + H+ (R04429, EC 1.3.1.9). Catalysed by enoyl-[acyl-carrier protein] reductase I: A4G25_04870. Alternatively: Butyryl-[acp] + NADP+ <=> But-2-enoyl-[acyl-carrier protein] + NADPH + H+ (R04430, EC 1.3.1.10). Catalysed by enoyl-[acyl-carrier protein] reductase I: A4G25_04870.
Step 5: Butyryl-[acp] + Malonyl-[acyl-carrier protein] <=> 3-Oxohexanoyl-[acp]. Butyryl-[acp] + Malonyl-[acyl-carrier protein] <=> 3-Oxohexanoyl-[acp] + CO2 + Acyl-carrier protein (R04952, EC 2.3.1.179). Catalysed by 3-oxoacyl-[acyl-carrier-protein] synthase II: A4G25_04995.
Step 6: 3-Oxohexanoyl-[acp] <=> (3R)-3-Hydroxyhexanoyl-[acyl-carrier protein]. (3R)-3-Hydroxyhexanoyl-[acyl-carrier protein] + NADP+ <=> 3-Oxohexanoyl-[acp] + NADPH + H+ (R04953, EC 1.1.1.100). Catalysed by 3-oxoacyl-[acyl-carrier protein] reductase: A4G25_02835, A4G25_03115, A4G25_08100, A4G25_08730, A4G25_08765.
Step 7: (3R)-3-Hydroxyhexanoyl-[acyl-carrier protein] <=> trans-Hex-2-enoyl-[acp]. (3R)-3-Hydroxyhexanoyl-[acyl-carrier protein] <=> trans-Hex-2-enoyl-[acp] + H2O (R04954, EC 4.2.1.59). Catalysed by 3-hydroxyacyl-[acyl-carrier-protein] dehydratase: A4G25_12160.
Step 8: trans-Hex-2-enoyl-[acp] <=> Hexanoyl-[acp]. Hexanoyl-[acp] + NAD+ <=> trans-Hex-2-enoyl-[acp] + NADH + H+ (R04955, EC 1.3.1.9). Catalysed by enoyl-[acyl-carrier protein] reductase I: A4G25_04870. Alternatively: Hexanoyl-[acp] + NADP+ <=> trans-Hex-2-enoyl-[acp] + NADPH + H+ (R04956, EC 1.3.1.10). Catalysed by enoyl-[acyl-carrier protein] reductase I: A4G25_04870.
Step 9: Hexanoyl-[acp] + Malonyl-[acyl-carrier protein] <=> 3-Oxooctanoyl-[acp]. Hexanoyl-[acp] + Malonyl-[acyl-carrier protein] <=> 3-Oxooctanoyl-[acp] + CO2 + Acyl-carrier protein (R04957, EC 2.3.1.179). Catalysed by 3-oxoacyl-[acyl-carrier-protein] synthase II: A4G25_04995.
Step 10: 3-Oxooctanoyl-[acp] <=> (3R)-3-Hydroxyoctanoyl-[acyl-carrier protein]. (3R)-3-Hydroxyoctanoyl-[acyl-carrier protein] + NADP+ <=> 3-Oxooctanoyl-[acp] + NADPH + H+ (R04536, EC 1.1.1.100). Catalysed by 3-oxoacyl-[acyl-carrier protein] reductase: A4G25_02835, A4G25_03115, A4G25_08100, A4G25_08730, A4G25_08765.
Step 11: (3R)-3-Hydroxyoctanoyl-[acyl-carrier protein] <=> trans-Oct-2-enoyl-[acp]. (3R)-3-Hydroxyoctanoyl-[acyl-carrier protein] <=> trans-Oct-2-enoyl-[acp] + H2O (R04537, EC 4.2.1.59). Catalysed by 3-hydroxyacyl-[acyl-carrier-protein] dehydratase: A4G25_12160.
Step 12: trans-Oct-2-enoyl-[acp] <=> Octanoyl-[acp]. Octanoyl-[acp] + NAD+ <=> trans-Oct-2-enoyl-[acp] + NADH + H+ (R04958, EC 1.3.1.9). Catalysed by enoyl-[acyl-carrier protein] reductase I: A4G25_04870. Alternatively: Octanoyl-[acp] + NADP+ <=> trans-Oct-2-enoyl-[acp] + NADPH + H+ (R04959, EC 1.3.1.10). Catalysed by enoyl-[acyl-carrier protein] reductase I: A4G25_04870.
Step 13: Octanoyl-[acp] + Malonyl-[acyl-carrier protein] <=> 3-Oxodecanoyl-[acp]. Octanoyl-[acp] + Malonyl-[acyl-carrier protein] <=> 3-Oxodecanoyl-[acp] + CO2 + Acyl-carrier protein (R04960, EC 2.3.1.179). Catalysed by 3-oxoacyl-[acyl-carrier-protein] synthase II: A4G25_04995.
Step 14: 3-Oxodecanoyl-[acp] <=> (3R)-3-Hydroxydecanoyl-[acyl-carrier protein]. (3R)-3-Hydroxydecanoyl-[acyl-carrier protein] + NADP+ <=> 3-Oxodecanoyl-[acp] + NADPH (R04534, EC 1.1.1.100). Catalysed by 3-oxoacyl-[acyl-carrier protein] reductase: A4G25_02835, A4G25_03115, A4G25_08100, A4G25_08730, A4G25_08765.
Step 15: (3R)-3-Hydroxydecanoyl-[acyl-carrier protein] <=> trans-Dec-2-enoyl-[acp]. (3R)-3-Hydroxydecanoyl-[acyl-carrier protein] <=> trans-Dec-2-enoyl-[acp] + H2O (R04535, EC 4.2.1.59). Catalysed by 3-hydroxyacyl-[acyl-carrier-protein] dehydratase: A4G25_12160.
Step 16: trans-Dec-2-enoyl-[acp] <=> Decanoyl-[acp]. Decanoyl-[acp] + NAD+ <=> trans-Dec-2-enoyl-[acp] + NADH + H+ (R04961, EC 1.3.1.9). Catalysed by enoyl-[acyl-carrier protein] reductase I: A4G25_04870. Alternatively: Decanoyl-[acp] + NADP+ <=> trans-Dec-2-enoyl-[acp] + NADPH + H+ (R04962, EC 1.3.1.10). Catalysed by enoyl-[acyl-carrier protein] reductase I: A4G25_04870.
Step 17: Decanoyl-[acp] + Malonyl-[acyl-carrier protein] <=> 3-Oxododecanoyl-[acp]. Decanoyl-[acp] + Malonyl-[acyl-carrier protein] <=> 3-Oxododecanoyl-[acp] + CO2 + Acyl-carrier protein (R04963, EC 2.3.1.179). Catalysed by 3-oxoacyl-[acyl-carrier-protein] synthase II: A4G25_04995.
Step 18: 3-Oxododecanoyl-[acp] <=> (3R)-3-Hydroxydodecanoyl-[acyl-carrier protein]. (3R)-3-Hydroxydodecanoyl-[acyl-carrier protein] + NADP+ <=> 3-Oxododecanoyl-[acp] + NADPH + H+ (R04964, EC 1.1.1.100). Catalysed by 3-oxoacyl-[acyl-carrier protein] reductase: A4G25_02835, A4G25_03115, A4G25_08100, A4G25_08730, A4G25_08765.
Step 19: (3R)-3-Hydroxydodecanoyl-[acyl-carrier protein] <=> trans-Dodec-2-enoyl-[acp]. (3R)-3-Hydroxydodecanoyl-[acyl-carrier protein] <=> trans-Dodec-2-enoyl-[acp] + H2O (R04965, EC 4.2.1.59). Catalysed by 3-hydroxyacyl-[acyl-carrier-protein] dehydratase: A4G25_12160.
Step 20: trans-Dodec-2-enoyl-[acp] <=> Dodecanoyl-[acyl-carrier protein]. Dodecanoyl-[acyl-carrier protein] + NAD+ <=> trans-Dodec-2-enoyl-[acp] + NADH + H+ (R04724, EC 1.3.1.9). Catalysed by enoyl-[acyl-carrier protein] reductase I: A4G25_04870. Alternatively: Dodecanoyl-[acyl-carrier protein] + NADP+ <=> trans-Dodec-2-enoyl-[acp] + NADPH + H+ (R04725, EC 1.3.1.10). Catalysed by enoyl-[acyl-carrier protein] reductase I: A4G25_04870.
Step 21: Dodecanoyl-[acyl-carrier protein] + Malonyl-[acyl-carrier protein] <=> 3-Oxotetradecanoyl-[acp]. Dodecanoyl-[acyl-carrier protein] + Malonyl-[acyl-carrier protein] <=> 3-Oxotetradecanoyl-[acp] + CO2 + Acyl-carrier protein (R04726, EC 2.3.1.179). Catalysed by 3-oxoacyl-[acyl-carrier-protein] synthase II: A4G25_04995.
Step 22: 3-Oxotetradecanoyl-[acp] <=> (3R)-3-Hydroxytetradecanoyl-[acyl-carrier protein]. (3R)-3-Hydroxytetradecanoyl-[acyl-carrier protein] + NADP+ <=> 3-Oxotetradecanoyl-[acp] + NADPH + H+ (R04566, EC 1.1.1.100). Catalysed by 3-oxoacyl-[acyl-carrier protein] reductase: A4G25_02835, A4G25_03115, A4G25_08100, A4G25_08730, A4G25_08765.
Step 23: (3R)-3-Hydroxytetradecanoyl-[acyl-carrier protein] <=> trans-Tetradec-2-enoyl-[acp]. (3R)-3-Hydroxytetradecanoyl-[acyl-carrier protein] <=> trans-Tetradec-2-enoyl-[acp] + H2O (R04568, EC 4.2.1.59). Catalysed by 3-hydroxyacyl-[acyl-carrier-protein] dehydratase: A4G25_12160.
Step 24: trans-Tetradec-2-enoyl-[acp] <=> Tetradecanoyl-[acp]. Tetradecanoyl-[acp] + NAD+ <=> trans-Tetradec-2-enoyl-[acp] + NADH + H+ (R04966, EC 1.3.1.9). Catalysed by enoyl-[acyl-carrier protein] reductase I: A4G25_04870. Alternatively: Tetradecanoyl-[acp] + NADP+ <=> trans-Tetradec-2-enoyl-[acp] + NADPH + H+ (R04967, EC 1.3.1.10). Catalysed by enoyl-[acyl-carrier protein] reductase I: A4G25_04870.
Step 25: Tetradecanoyl-[acp] + Malonyl-[acyl-carrier protein] <=> 3-Oxohexadecanoyl-[acp]. Tetradecanoyl-[acp] + Malonyl-[acyl-carrier protein] <=> 3-Oxohexadecanoyl-[acp] + CO2 + Acyl-carrier protein (R04968, EC 2.3.1.179). Catalysed by 3-oxoacyl-[acyl-carrier-protein] synthase II: A4G25_04995.
Step 26: 3-Oxohexadecanoyl-[acp] <=> (3R)-3-Hydroxypalmitoyl-[acyl-carrier protein]. (3R)-3-Hydroxypalmitoyl-[acyl-carrier protein] + NADP+ <=> 3-Oxohexadecanoyl-[acp] + NADPH + H+ (R04543, EC 1.1.1.100). Catalysed by 3-oxoacyl-[acyl-carrier protein] reductase: A4G25_02835, A4G25_03115, A4G25_08100, A4G25_08730, A4G25_08765.
Step 27: (3R)-3-Hydroxypalmitoyl-[acyl-carrier protein] <=> trans-Hexadec-2-enoyl-[acp]. (3R)-3-Hydroxypalmitoyl-[acyl-carrier protein] <=> trans-Hexadec-2-enoyl-[acp] + H2O (R04544, EC 4.2.1.59). Catalysed by 3-hydroxyacyl-[acyl-carrier-protein] dehydratase: A4G25_12160.
Step 28: trans-Hexadec-2-enoyl-[acp] <=> Hexadecanoyl-[acp]. Hexadecanoyl-[acp] + NAD+ <=> trans-Hexadec-2-enoyl-[acp] + NADH + H+ (R04969, EC 1.3.1.9). Catalysed by enoyl-[acyl-carrier protein] reductase I: A4G25_04870. Alternatively: Hexadecanoyl-[acp] + NADP+ <=> trans-Hexadec-2-enoyl-[acp] + NADPH + H+ (R04970, EC 1.3.1.10). Catalysed by enoyl-[acyl-carrier protein] reductase I: A4G25_04870.

## Citrate cycle (TCA cycle, Krebs cycle) (module M00009, complete in this genome)
Step 1: Acetyl-CoA + Oxaloacetate <=> Citrate. Citrate + CoA <=> Acetyl-CoA + H2O + Oxaloacetate (R00351, EC 2.3.3.1, 2.3.3.5). Catalysed by citrate synthase: A4G25_01000.
Step 2: Citrate <=> Isocitrate. Citrate <=> cis-Aconitate + H2O (R01325, EC 4.2.1.3). Catalysed by aconitate hydratase: A4G25_02515. Then: Isocitrate <=> cis-Aconitate + H2O (R01900, EC 4.2.1.3). Catalysed by aconitate hydratase: A4G25_02515. Alternatively: Citrate <=> Isocitrate (R01324, EC 4.2.1.3). Catalysed by aconitate hydratase: A4G25_02515.
Step 3: Isocitrate <=> 2-Oxoglutarate. Isocitrate + NADP+ <=> Oxalosuccinate + NADPH + H+ (R01899, EC 1.1.1.42). Catalysed by isocitrate dehydrogenase: A4G25_01005. Then: Oxalosuccinate <=> 2-Oxoglutarate + CO2 (R00268, EC 1.1.1.42). Catalysed by isocitrate dehydrogenase: A4G25_01005. Alternatively: Isocitrate + NADP+ <=> 2-Oxoglutarate + CO2 + NADPH + H+ (R00267, EC 1.1.1.42). Catalysed by isocitrate dehydrogenase: A4G25_01005.
Step 4: 2-Oxoglutarate + Enzyme N6-(lipoyl)lysine => [Dihydrolipoyllysine-residue succinyltransferase] S-succinyldihydrolipoyllysine. 2-Oxoglutarate + Thiamin diphosphate <=> 3-Carboxy-1-hydroxypropyl-ThPP + CO2 (R00621, EC 1.2.4.2). Catalysed by 2-oxoglutarate dehydrogenase E1 component: A4G25_02190. Then: 3-Carboxy-1-hydroxypropyl-ThPP + Enzyme N6-(lipoyl)lysine <=> [Dihydrolipoyllysine-residue succinyltransferase] S-succinyldihydrolipoyllysine + Thiamin diphosphate (R03316, EC 1.2.4.2). Catalysed by 2-oxoglutarate dehydrogenase E1 component: A4G25_02190. Alternatively: 2-Oxoglutarate + Enzyme N6-(lipoyl)lysine <=> [Dihydrolipoyllysine-residue succinyltransferase] S-succinyldihydrolipoyllysine + CO2 (R01700, EC 1.2.4.2). Catalysed by 2-oxoglutarate dehydrogenase E1 component: A4G25_02190.
Step 5: [Dihydrolipoyllysine-residue succinyltransferase] S-succinyldihydrolipoyllysine => Succinyl-CoA + Enzyme N6-(dihydrolipoyl)lysine. Succinyl-CoA + Enzyme N6-(dihydrolipoyl)lysine <=> CoA + [Dihydrolipoyllysine-residue succinyltransferase] S-succinyldihydrolipoyllysine (R02570, EC 2.3.1.61). Catalysed by 2-oxoglutarate dehydrogenase E2 component (dihydrolipoamide succinyltransferase): A4G25_02195.
Step 6: Enzyme N6-(dihydrolipoyl)lysine <=> Enzyme N6-(lipoyl)lysine. Enzyme N6-(dihydrolipoyl)lysine + NAD+ <=> Enzyme N6-(lipoyl)lysine + NADH + H+ (R07618, EC 1.8.1.4). Catalysed by dihydrolipoyl dehydrogenase: A4G25_01770, A4G25_04105.
- Alternative to steps 4-5: 2-Oxoglutarate <=> Succinyl-CoA. 2 Reduced ferredoxin + Succinyl-CoA + CO2 + 2 H+ <=> 2 Oxidized ferredoxin + 2-Oxoglutarate + CoA (R01197, EC 1.2.7.11, 1.2.7.3). Catalysed by 2-oxoglutarate/2-oxoacid ferredoxin oxidoreductase subunit alpha: A4G25_02780; 2-oxoglutarate/2-oxoacid ferredoxin oxidoreductase subunit beta: A4G25_02775.
Step 7: Succinyl-CoA <=> Succinate. ATP + Succinate + CoA <=> ADP + Orthophosphate + Succinyl-CoA (R00405, EC 6.2.1.5). Catalysed by succinyl-CoA synthetase alpha subunit: A4G25_03010; succinyl-CoA synthetase beta subunit: sucC (A4G25_03015).
Step 8: Succinate <=> Fumarate. Quinone + Succinate <=> Hydroquinone + Fumarate (R02164, EC 1.3.5.1). Catalysed by succinate dehydrogenase flavoprotein subunit: sdhA (A4G25_03885); succinate dehydrogenase iron-sulfur subunit: sdhB (A4G25_03880); succinate dehydrogenase cytochrome b subunit: A4G25_03890.
Step 9: Fumarate <=> (S)-Malate. (S)-Malate <=> Fumarate + H2O (R01082, EC 4.2.1.2). Catalysed by fumarate hydratase, class II: A4G25_00355.
Step 10: (S)-Malate <=> Oxaloacetate. (S)-Malate + NAD+ <=> Oxaloacetate + NADH + H+ (R00342, EC 1.1.1.37). Catalysed by malate dehydrogenase: A4G25_05995. Alternatively: (S)-Malate + Quinone <=> Oxaloacetate + Hydroquinone (R00361, EC 1.1.5.4). Catalysed by malate dehydrogenase (quinone): A4G25_08835, A4G25_10810.

## Pentose phosphate pathway (Pentose phosphate cycle) (module M00004, complete in this genome)
Step 1: beta-D-Glucose 6-phosphate <=> D-Glucono-1,5-lactone 6-phosphate. beta-D-Glucose 6-phosphate + NADP+ <=> D-Glucono-1,5-lactone 6-phosphate + NADPH + H+ (R02736, EC 1.1.1.363, 1.1.1.49). Catalysed by glucose-6-phosphate 1-dehydrogenase: A4G25_01815. Alternatively: beta-D-Glucose 6-phosphate + NAD+ <=> D-Glucono-1,5-lactone 6-phosphate + NADH + H+ (R10907, EC 1.1.1.363). Catalysed by glucose-6-phosphate 1-dehydrogenase: A4G25_01815.
Step 2: D-Glucono-1,5-lactone 6-phosphate <=> 6-Phospho-D-gluconate. D-Glucono-1,5-lactone 6-phosphate + H2O <=> 6-Phospho-D-gluconate (R02035, EC 3.1.1.31). Catalysed by 6-phosphogluconolactonase: A4G25_12590.
Step 3: 6-Phospho-D-gluconate <=> D-Ribulose 5-phosphate. 6-Phospho-D-gluconate + NADP+ <=> D-Ribulose 5-phosphate + CO2 + NADPH + H+ (R01528, EC 1.1.1.44). Catalysed by 6-phosphogluconate dehydrogenase: A4G25_01805. Alternatively: 6-Phospho-D-gluconate + NAD+ <=> D-Ribulose 5-phosphate + CO2 + NADH + H+ (R10221, EC 1.1.1.343). Catalysed by 6-phosphogluconate dehydrogenase: A4G25_01805.
Step 4: D-Ribulose 5-phosphate <=> D-Xylulose 5-phosphate (R01529, EC 5.1.3.1). Catalysed by ribulose-phosphate 3-epimerase: A4G25_03175.
Step 5: From the product of step 3: D-Ribulose 5-phosphate <=> D-Ribose 5-phosphate. D-Ribose 5-phosphate <=> D-Ribulose 5-phosphate (R01056, EC 5.3.1.6). Catalysed by ribose 5-phosphate isomerase A: A4G25_10965.
Step 6: D-Ribose 5-phosphate + D-Xylulose 5-phosphate <=> Sedoheptulose 7-phosphate + D-Glyceraldehyde 3-phosphate. Sedoheptulose 7-phosphate + D-Glyceraldehyde 3-phosphate <=> D-Ribose 5-phosphate + D-Xylulose 5-phosphate (R01641, EC 2.2.1.1). Catalysed by transketolase: A4G25_02550.
Step 7: Sedoheptulose 7-phosphate + D-Glyceraldehyde 3-phosphate <=> D-Erythrose 4-phosphate + D-Fructose 6-phosphate (R08575, EC 2.2.1.2). Catalysed by transaldolase: A4G25_00620.
Step 8: D-Erythrose 4-phosphate + D-Xylulose 5-phosphate <=> D-Fructose 6-phosphate + D-Glyceraldehyde 3-phosphate. D-Fructose 6-phosphate + D-Glyceraldehyde 3-phosphate <=> D-Erythrose 4-phosphate + D-Xylulose 5-phosphate (R01067, EC 2.2.1.1). Catalysed by transketolase: A4G25_02550.
Step 9: D-Fructose 6-phosphate <=> alpha-D-Glucose 6-phosphate. alpha-D-Glucose 6-phosphate <=> D-Fructose 6-phosphate (R13199, EC 5.3.1.9). Catalysed by glucose-6-phosphate isomerase: A4G25_05070.
Step 10: alpha-D-Glucose 6-phosphate <=> beta-D-Glucose 6-phosphate (R02739, EC 5.3.1.9). Catalysed by glucose-6-phosphate isomerase: A4G25_05070.

## Valine/isoleucine biosynthesis, pyruvate => valine / 2-oxobutanoate => isoleucine (module M00019, complete in this genome)
Step 1: Pyruvate <=> (S)-2-Acetolactate. (S)-2-Acetolactate + CO2 <=> 2 Pyruvate (R00226, EC 2.2.1.6). Catalysed by acetolactate synthase I/II/III large subunit: A4G25_12395; acetolactate synthase I/III small subunit: A4G25_12390.
Step 2: (S)-2-Acetolactate <=> 3-Hydroxy-3-methyl-2-oxobutanoic acid (R05071, EC 1.1.1.86). Catalysed by ketol-acid reductoisomerase: A4G25_12385.
Step 3: 3-Hydroxy-3-methyl-2-oxobutanoic acid => (R)-2,3-Dihydroxy-3-methylbutanoate. (R)-2,3-Dihydroxy-3-methylbutanoate + NADP+ <=> 3-Hydroxy-3-methyl-2-oxobutanoic acid + NADPH + H+ (R04440, EC 1.1.1.86). Catalysed by ketol-acid reductoisomerase: A4G25_12385.
- Alternative to steps 2-3: (S)-2-Acetolactate => (R)-2,3-Dihydroxy-3-methylbutanoate. (R)-2,3-Dihydroxy-3-methylbutanoate + NADP+ <=> (S)-2-Acetolactate + NADPH + H+ (R04439, EC 1.1.1.86). Catalysed by ketol-acid reductoisomerase: A4G25_12385.
Step 4: (R)-2,3-Dihydroxy-3-methylbutanoate <=> 3-Methyl-2-oxobutanoic acid. (R)-2,3-Dihydroxy-3-methylbutanoate <=> 3-Methyl-2-oxobutanoic acid + H2O (R04441, EC 4.2.1.9). Catalysed by dihydroxy-acid dehydratase: A4G25_12400.
Step 5: 3-Methyl-2-oxobutanoic acid <=> L-Valine. L-Valine + 2-Oxoglutarate <=> 3-Methyl-2-oxobutanoic acid + L-Glutamate (R01214, EC 2.6.1.42). Catalysed by branched-chain amino acid aminotransferase: A4G25_06605.
Step 6: New starting compound: 2-Oxobutanoate <=> (S)-2-Aceto-2-hydroxybutanoate. Pyruvate + 2-Oxobutanoate <=> (S)-2-Aceto-2-hydroxybutanoate + CO2 (R08648, EC 2.2.1.6). Catalysed by acetolactate synthase I/II/III large subunit: A4G25_12395; acetolactate synthase I/III small subunit: A4G25_12390.
Step 7: (S)-2-Aceto-2-hydroxybutanoate <=> (R)-3-Hydroxy-3-methyl-2-oxopentanoate (R05069, EC 1.1.1.86). Catalysed by ketol-acid reductoisomerase: A4G25_12385.
Step 8: (R)-3-Hydroxy-3-methyl-2-oxopentanoate => (R)-2,3-Dihydroxy-3-methylpentanoate. (R)-2,3-Dihydroxy-3-methylpentanoate + NADP+ <=> (R)-3-Hydroxy-3-methyl-2-oxopentanoate + NADPH + H+ (R05068, EC 1.1.1.86). Catalysed by ketol-acid reductoisomerase: A4G25_12385.
Step 9: (R)-2,3-Dihydroxy-3-methylpentanoate <=> (S)-3-Methyl-2-oxopentanoic acid. (R)-2,3-Dihydroxy-3-methylpentanoate <=> (S)-3-Methyl-2-oxopentanoic acid + H2O (R05070, EC 4.2.1.9). Catalysed by dihydroxy-acid dehydratase: A4G25_12400.
Step 10: (S)-3-Methyl-2-oxopentanoic acid <=> L-Isoleucine. L-Isoleucine + 2-Oxoglutarate <=> (S)-3-Methyl-2-oxopentanoic acid + L-Glutamate (R02199, EC 2.6.1.42). Catalysed by branched-chain amino acid aminotransferase: A4G25_06605.

## De novo purine biosynthesis, PRPP + glutamine => IMP (module M00048, complete in this genome)
Step 1: 5-Phospho-alpha-D-ribose 1-diphosphate + L-Glutamine <=> 5-Phosphoribosylamine. 5-Phosphoribosylamine + Diphosphate + L-Glutamate <=> L-Glutamine + 5-Phospho-alpha-D-ribose 1-diphosphate + H2O (R01072, EC 2.4.2.14). Catalysed by amidophosphoribosyltransferase: A4G25_04235.
Step 2: 5-Phosphoribosylamine <=> 5'-Phosphoribosylglycinamide. ATP + 5-Phosphoribosylamine + Glycine <=> ADP + Orthophosphate + 5'-Phosphoribosylglycinamide (R04144, EC 6.3.4.13). Catalysed by phosphoribosylamine---glycine ligase: A4G25_04215.
Step 3: 5'-Phosphoribosylglycinamide <=> 5'-Phosphoribosyl-N-formylglycinamide. 10-Formyltetrahydrofolate + 5'-Phosphoribosylglycinamide <=> Tetrahydrofolate + 5'-Phosphoribosyl-N-formylglycinamide (R04325, EC 2.1.2.2). Catalysed by phosphoribosylglycinamide formyltransferase 1: A4G25_04225.
Step 4: 5'-Phosphoribosyl-N-formylglycinamide <=> 2-(Formamido)-N1-(5'-phosphoribosyl)acetamidine. ATP + 5'-Phosphoribosyl-N-formylglycinamide + L-Glutamine + H2O <=> ADP + Orthophosphate + 2-(Formamido)-N1-(5'-phosphoribosyl)acetamidine + L-Glutamate (R04463, EC 6.3.5.3). Catalysed by phosphoribosylformylglycinamidine synthase subunit PurS: A4G25_04250; phosphoribosylformylglycinamidine synthase subunit PurQ / glutaminase: A4G25_04245; phosphoribosylformylglycinamidine synthase subunit PurL: A4G25_04240.
Step 5: 2-(Formamido)-N1-(5'-phosphoribosyl)acetamidine <=> Aminoimidazole ribotide. ATP + 2-(Formamido)-N1-(5'-phosphoribosyl)acetamidine <=> ADP + Orthophosphate + Aminoimidazole ribotide (R04208, EC 6.3.3.1). Catalysed by phosphoribosylformylglycinamidine cyclo-ligase: A4G25_04230.
Step 6: Aminoimidazole ribotide <=> 5-Carboxyamino-1-(5-phospho-D-ribosyl)imidazole. ATP + Aminoimidazole ribotide + HCO3- <=> ADP + Orthophosphate + 5-Carboxyamino-1-(5-phospho-D-ribosyl)imidazole (R07404, EC 6.3.4.18). Catalysed by 5-(carboxyamino)imidazole ribonucleotide synthase: A4G25_04260.
Step 7: 5-Carboxyamino-1-(5-phospho-D-ribosyl)imidazole <=> 1-(5-Phospho-D-ribosyl)-5-amino-4-imidazolecarboxylate (R07405, EC 5.4.99.18). Catalysed by 5-(carboxyamino)imidazole ribonucleotide mutase: A4G25_04265.
Step 8: 1-(5-Phospho-D-ribosyl)-5-amino-4-imidazolecarboxylate <=> 1-(5'-Phosphoribosyl)-5-amino-4-(N-succinocarboxamide)-imidazole. ATP + 1-(5-Phospho-D-ribosyl)-5-amino-4-imidazolecarboxylate + L-Aspartate <=> ADP + Orthophosphate + 1-(5'-Phosphoribosyl)-5-amino-4-(N-succinocarboxamide)-imidazole (R04591, EC 6.3.2.6). Catalysed by phosphoribosylaminoimidazole-succinocarboxamide synthase: A4G25_04255.
Step 9: 1-(5'-Phosphoribosyl)-5-amino-4-(N-succinocarboxamide)-imidazole <=> 1-(5'-Phosphoribosyl)-5-amino-4-imidazolecarboxamide. 1-(5'-Phosphoribosyl)-5-amino-4-(N-succinocarboxamide)-imidazole <=> Fumarate + 1-(5'-Phosphoribosyl)-5-amino-4-imidazolecarboxamide (R04559, EC 4.3.2.2). Catalysed by adenylosuccinate lyase: A4G25_12650.
Step 10: 1-(5'-Phosphoribosyl)-5-amino-4-imidazolecarboxamide <=> 1-(5'-Phosphoribosyl)-5-formamido-4-imidazolecarboxamide. 10-Formyltetrahydrofolate + 1-(5'-Phosphoribosyl)-5-amino-4-imidazolecarboxamide <=> Tetrahydrofolate + 1-(5'-Phosphoribosyl)-5-formamido-4-imidazolecarboxamide (R04560, EC 2.1.2.3). Catalysed by phosphoribosylaminoimidazolecarboxamide formyltransferase / IMP cyclohydrolase: purH (A4G25_04220).
Step 11: 1-(5'-Phosphoribosyl)-5-formamido-4-imidazolecarboxamide <=> IMP. IMP + H2O <=> 1-(5'-Phosphoribosyl)-5-formamido-4-imidazolecarboxamide (R01127, EC 3.5.4.10). Catalysed by phosphoribosylaminoimidazolecarboxamide formyltransferase / IMP cyclohydrolase: purH.

## Glycolysis (Embden-Meyerhof pathway), glucose => pyruvate (module M00001, complete in this genome)
Step 1: alpha-D-Glucose <=> alpha-D-Glucose 6-phosphate. ATP + alpha-D-Glucose <=> ADP + alpha-D-Glucose 6-phosphate (R01786, EC 2.7.1.2). Catalysed by glucokinase: A4G25_01620.
Step 2: alpha-D-Glucose 6-phosphate <=> D-Fructose 6-phosphate. Reaction R13199 (A4G25_05070), as in step 9 of module M00004.
Step 3: D-Fructose 6-phosphate <=> D-Fructose 1,6-bisphosphate. ATP + D-Fructose 6-phosphate <=> ADP + D-Fructose 1,6-bisphosphate (R00756, EC 2.7.1.11). Catalysed by 6-phosphofructokinase 1: A4G25_00985.
Step 4: D-Fructose 1,6-bisphosphate <=> Glycerone phosphate + D-Glyceraldehyde 3-phosphate (R01068, EC 4.1.2.13). Catalysed by fructose-bisphosphate aldolase, class I: A4G25_09485; fructose-bisphosphate aldolase, class II: A4G25_12025.
Step 5: Glycerone phosphate <=> D-Glyceraldehyde 3-phosphate. D-Glyceraldehyde 3-phosphate <=> Glycerone phosphate (R01015, EC 5.3.1.1). Catalysed by triosephosphate isomerase (TIM): tpiA (A4G25_05535).
Step 6: D-Glyceraldehyde 3-phosphate <=> 3-Phospho-D-glyceroyl phosphate. D-Glyceraldehyde 3-phosphate + Orthophosphate + NAD+ <=> 3-Phospho-D-glyceroyl phosphate + NADH + H+ (R01061, EC 1.2.1.12, 1.2.1.59). Catalysed by glyceraldehyde 3-phosphate dehydrogenase (phosphorylating): A4G25_05545; glyceraldehyde-3-phosphate dehydrogenase (NAD(P)+) (phosphorylating): A4G25_01035. Alternatively: D-Glyceraldehyde 3-phosphate + Orthophosphate + NADP+ <=> 3-Phospho-D-glyceroyl phosphate + NADPH + H+ (R01063, EC 1.2.1.59). Catalysed by glyceraldehyde-3-phosphate dehydrogenase (NAD(P)+) (phosphorylating): A4G25_01035.
Step 7: 3-Phospho-D-glyceroyl phosphate <=> 3-Phospho-D-glycerate. ATP + 3-Phospho-D-glycerate <=> ADP + 3-Phospho-D-glyceroyl phosphate (R01512, EC 2.7.2.3). Catalysed by phosphoglycerate kinase: A4G25_05540.
Step 8: 3-Phospho-D-glycerate <=> 2-Phospho-D-glycerate. 2-Phospho-D-glycerate <=> 3-Phospho-D-glycerate (R01518, EC 5.4.2.11, 5.4.2.12). Catalysed by 2,3-bisphosphoglycerate-dependent phosphoglycerate mutase: A4G25_07615, gpmA (A4G25_10585), A4G25_11635; 2,3-bisphosphoglycerate-independent phosphoglycerate mutase: A4G25_05530.
Step 9: 2-Phospho-D-glycerate <=> Phosphoenolpyruvate. 2-Phospho-D-glycerate <=> Phosphoenolpyruvate + H2O (R00658, EC 4.2.1.11). Catalysed by enolase 1/2/3: eno (A4G25_05525).
Step 10: Phosphoenolpyruvate <=> Pyruvate. ATP + Pyruvate <=> ADP + Phosphoenolpyruvate (R00200, EC 2.7.1.40). Catalysed by pyruvate kinase: A4G25_00990.

## Riboflavin biosynthesis, plants and bacteria, GTP => riboflavin/FMN/FAD (module M00125, complete in this genome)
Step 1: GTP <=> 2,5-Diamino-6-(5-phospho-D-ribosylamino)pyrimidin-4(3H)-one. GTP + 4 H2O <=> Formate + 2,5-Diamino-6-(5-phospho-D-ribosylamino)pyrimidin-4(3H)-one + 2 Orthophosphate (R00425, EC 3.5.4.25). Catalysed by 3,4-dihydroxy 2-butanone 4-phosphate synthase / GTP cyclohydrolase II: A4G25_00665.
Step 2: 2,5-Diamino-6-(5-phospho-D-ribosylamino)pyrimidin-4(3H)-one <=> 5-Amino-6-(5'-phosphoribosylamino)uracil. 2,5-Diamino-6-(5-phospho-D-ribosylamino)pyrimidin-4(3H)-one + H2O <=> 5-Amino-6-(5'-phosphoribosylamino)uracil + Ammonia (R03459, EC 3.5.4.26). Catalysed by diaminohydroxyphosphoribosylaminopyrimidine deaminase / 5-amino-6-(5-phosphoribosylamino)uracil reductase: A4G25_00655.
Step 3: 5-Amino-6-(5'-phosphoribosylamino)uracil <=> 5-Amino-6-(5'-phospho-D-ribitylamino)uracil. 5-Amino-6-(5'-phospho-D-ribitylamino)uracil + NADP+ <=> 5-Amino-6-(5'-phosphoribosylamino)uracil + NADPH + H+ (R03458, EC 1.1.1.193). Catalysed by diaminohydroxyphosphoribosylaminopyrimidine deaminase / 5-amino-6-(5-phosphoribosylamino)uracil reductase: A4G25_00655.
Step 4: 5-Amino-6-(5'-phospho-D-ribitylamino)uracil <=> 5-Amino-6-(1-D-ribitylamino)uracil. 5-Amino-6-(5'-phospho-D-ribitylamino)uracil + H2O <=> 5-Amino-6-(1-D-ribitylamino)uracil + Orthophosphate (R07280, EC 3.1.3.104). Catalysed by 5-amino-6-(5-phospho-D-ribitylamino)uracil phosphatase: A4G25_05025.
Step 5: New starting compound: D-Ribulose 5-phosphate <=> L-3,4-Dihydroxybutan-2-one 4-phosphate. D-Ribulose 5-phosphate <=> L-3,4-Dihydroxybutan-2-one 4-phosphate + Formate (R07281, EC 4.1.99.12). Catalysed by 3,4-dihydroxy 2-butanone 4-phosphate synthase / GTP cyclohydrolase II: A4G25_00665.
Step 6: 5-Amino-6-(1-D-ribitylamino)uracil + L-3,4-Dihydroxybutan-2-one 4-phosphate <=> 6,7-Dimethyl-8-(D-ribityl)lumazine. 5-Amino-6-(1-D-ribitylamino)uracil + L-3,4-Dihydroxybutan-2-one 4-phosphate <=> 6,7-Dimethyl-8-(D-ribityl)lumazine + 2 H2O + Orthophosphate (R04457, EC 2.5.1.78). Catalysed by 6,7-dimethyl-8-ribityllumazine synthase: A4G25_00670.
Step 7: 6,7-Dimethyl-8-(D-ribityl)lumazine <=> Riboflavin. 2 6,7-Dimethyl-8-(D-ribityl)lumazine <=> Riboflavin + 5-Amino-6-(1-D-ribitylamino)uracil (R00066, EC 2.5.1.9). Catalysed by riboflavin synthase: A4G25_00660.
Step 8: Riboflavin <=> FMN. ATP + Riboflavin <=> ADP + FMN (R00549, EC 2.7.1.26). Catalysed by riboflavin kinase / FMN adenylyltransferase: A4G25_02875.
Step 9: FMN <=> FAD. ATP + FMN <=> Diphosphate + FAD (R00161, EC 2.7.7.2). Catalysed by riboflavin kinase / FMN adenylyltransferase: A4G25_02875.

## Gluconeogenesis, oxaloacetate => fructose-6P (module M00003, complete in this genome)
Step 1: Oxaloacetate <=> Phosphoenolpyruvate. ATP + Oxaloacetate <=> ADP + Phosphoenolpyruvate + CO2 (R00341, EC 4.1.1.49). Catalysed by phosphoenolpyruvate carboxykinase (ATP): A4G25_00580.
Step 2: Phosphoenolpyruvate <=> 2-Phospho-D-glycerate. Reaction R00658 (eno), as in step 9 of module M00001.
Step 3: 2-Phospho-D-glycerate <=> 3-Phospho-D-glycerate. Reaction R01518 (A4G25_07615, gpmA, A4G25_11635, A4G25_05530), as in step 8 of module M00001.
Step 4: 3-Phospho-D-glycerate <=> 3-Phospho-D-glyceroyl phosphate. Reaction R01512 (A4G25_05540), as in step 7 of module M00001.
Step 5: 3-Phospho-D-glyceroyl phosphate <=> D-Glyceraldehyde 3-phosphate. Reaction R01061 (A4G25_05545, A4G25_01035), as in step 6 of module M00001. Alternatively: Reaction R01063 (A4G25_01035), as in step 6 of module M00001.
Step 6: D-Glyceraldehyde 3-phosphate <=> Glycerone phosphate. Reaction R01015 (tpiA), as in step 5 of module M00001.
Step 7: Glycerone phosphate + D-Glyceraldehyde 3-phosphate <=> D-Fructose 1,6-bisphosphate. Reaction R01068 (A4G25_09485, A4G25_12025), as in step 4 of module M00001.
Step 8: D-Fructose 1,6-bisphosphate <=> D-Fructose 6-phosphate. D-Fructose 1,6-bisphosphate + H2O <=> D-Fructose 6-phosphate + Orthophosphate (R00762, EC 3.1.3.11). Catalysed by fructose-1,6-bisphosphatase III: A4G25_10325.

## Menaquinone biosynthesis, chorismate (+ polyprenyl-PP) => menaquinol (module M00116, complete in this genome)
Step 1: Chorismate <=> Isochorismate (R01717, EC 5.4.4.2). Catalysed by menaquinone-specific isochorismate synthase: A4G25_04675.
Step 2: Isochorismate <=> 2-Succinyl-5-enolpyruvyl-6-hydroxy-3-cyclohexene-1-carboxylate. Isochorismate + 2-Oxoglutarate <=> 2-Succinyl-5-enolpyruvyl-6-hydroxy-3-cyclohexene-1-carboxylate + CO2 (R08165, EC 2.2.1.9). Catalysed by 2-succinyl-5-enolpyruvyl-6-hydroxy-3-cyclohexene-1-carboxylate synthase: A4G25_04670.
Step 3: 2-Succinyl-5-enolpyruvyl-6-hydroxy-3-cyclohexene-1-carboxylate <=> (1R,6R)-6-Hydroxy-2-succinylcyclohexa-2,4-diene-1-carboxylate. 2-Succinyl-5-enolpyruvyl-6-hydroxy-3-cyclohexene-1-carboxylate <=> (1R,6R)-6-Hydroxy-2-succinylcyclohexa-2,4-diene-1-carboxylate + Pyruvate (R08166, EC 4.2.99.20). Catalysed by 2-succinyl-6-hydroxy-2,4-cyclohexadiene-1-carboxylate synthase: A4G25_04665.
Step 4: (1R,6R)-6-Hydroxy-2-succinylcyclohexa-2,4-diene-1-carboxylate <=> 2-Succinylbenzoate. 2-Succinylbenzoate + H2O <=> (1R,6R)-6-Hydroxy-2-succinylcyclohexa-2,4-diene-1-carboxylate (R04031, EC 4.2.1.113). Catalysed by o-succinylbenzoate synthase: A4G25_00560.
Step 5: 2-Succinylbenzoate <=> 2-Succinylbenzoyl-CoA. ATP + 2-Succinylbenzoate + CoA <=> AMP + Diphosphate + 2-Succinylbenzoyl-CoA (R04030, EC 6.2.1.26). Catalysed by o-succinylbenzoate---CoA ligase: A4G25_00555.
Step 6: 2-Succinylbenzoyl-CoA <=> 1,4-Dihydroxy-2-naphthoyl-CoA. 2-Succinylbenzoyl-CoA <=> 1,4-Dihydroxy-2-naphthoyl-CoA + H2O (R07263, EC 4.1.3.36). Catalysed by naphthoate synthase: A4G25_04660.
Step 7: 1,4-Dihydroxy-2-naphthoyl-CoA <=> 1,4-Dihydroxy-2-naphthoate. 1,4-Dihydroxy-2-naphthoyl-CoA + H2O <=> 1,4-Dihydroxy-2-naphthoate + CoA (R07262, EC 3.1.2.28). Catalysed by 1,4-dihydroxy-2-naphthoyl-CoA hydrolase: A4G25_05185.
Step 8: 1,4-Dihydroxy-2-naphthoate + all-trans-Polyprenyl diphosphate <=> Demethylmenaquinol. all-trans-Polyprenyl diphosphate + 1,4-Dihydroxy-2-naphthoate <=> Demethylmenaquinol + Diphosphate + CO2 (R10757, EC 2.5.1.74). Catalysed by 1,4-dihydroxy-2-naphthoate polyprenyltransferase: A4G25_04680.
Step 9: Demethylmenaquinol <=> Menaquinol. Demethylmenaquinol + S-Adenosyl-L-methionine <=> Menaquinol + S-Adenosyl-L-homocysteine (R09736, EC 2.1.1.163). Catalysed by demethylmenaquinone methyltransferase / 2-methoxy-6-polyprenyl-1,4-benzoquinol methylase: A4G25_01955.

## Heme biosynthesis, bacteria, glutamyl-tRNA => coproporphyrin III => heme (module M00926, complete in this genome)
Step 1: L-Glutamyl-tRNA(Glu) <=> (S)-4-Amino-5-oxopentanoate. L-Glutamyl-tRNA(Glu) + NADPH + H+ <=> (S)-4-Amino-5-oxopentanoate + tRNA(Glu) + NADP+ (R04109, EC 1.2.1.70). Catalysed by glutamyl-tRNA reductase: A4G25_01105.
Step 2: (S)-4-Amino-5-oxopentanoate <=> 5-Aminolevulinate. 5-Aminolevulinate <=> (S)-4-Amino-5-oxopentanoate (R02272, EC 5.4.3.8). Catalysed by glutamate-1-semialdehyde 2,1-aminomutase: A4G25_00165, A4G25_01130.
Step 3: 5-Aminolevulinate <=> Porphobilinogen. 2 5-Aminolevulinate <=> Porphobilinogen + 2 H2O (R00036, EC 4.2.1.24). Catalysed by porphobilinogen synthase: A4G25_01125.
Step 4: Porphobilinogen <=> Hydroxymethylbilane. 4 Porphobilinogen + H2O <=> Hydroxymethylbilane + 4 Ammonia (R00084, EC 2.5.1.61). Catalysed by hydroxymethylbilane synthase: A4G25_01115.
Step 5: Hydroxymethylbilane <=> Uroporphyrinogen III. Hydroxymethylbilane <=> Uroporphyrinogen III + H2O (R03165, EC 4.2.1.75). Catalysed by uroporphyrinogen-III synthase: A4G25_01120.
